Histidine Degradation in Staphylococcus aureus subsp. aureus MRSA252
Subsystem of Staphylococcus_aureus_subsp._aureus_MRSA252_SEED_model (yw595/SEED), a genome-scale metabolic model of Staphylococcus aureus subsp. aureus MRSA252. It holds 4 reactions and 4 genes.

1. N-Formimino-L-glutamate formiminohydrolase (rxn01639), EC 3.5.3.8
   L-Glutamate + Formamide => H2O + N-Formimino-L-glutamate  (cytosol)
   Genes: peg.2289

2. 4-imidazolone-5-propanoate amidohydrolase (rxn01642), EC 3.5.2.7
   H2O + 4-Imidazolone-5-propanoate => N-Formimino-L-glutamate  (cytosol)
   Genes: peg.2285

3. 4,5-Dihydro-4-oxo-5-imidazolepropanoate hydro-lyase (rxn02085), EC 4.2.1.49
   4-Imidazolone-5-propanoate <=> H2O + Urocanate  (cytosol)
   Genes: peg.2286

4. L-Histidine ammonia-lyase (rxn00867), EC 4.3.1.3
   L-Histidine => NH3 + Urocanate  (cytosol)
   Genes: peg.8

Genes: peg.2289, peg.2285, peg.2286, peg.8